One subsystem of Path2Models BMID000000142101, a genome-scale metabolic model of Chlamydia psittaci 01DC11: 1 reaction and 1 gene.
The model assigns no subsystems; reactions are grouped by the KEGG pathway of their KEGG reaction, so a group may be only a fragment of its pathway. Arrows are two-way because the pipeline did not curate directions.

1. D-Ribulose-5-phosphate 3-epimerase, EC 5.1.3.1
   D-xylulose 5-phosphate(2-) ⇌ D-ribulose 5-phosphate(2-)  (intracellular)
   Genes: CPS0A_0603
   KEGG R01529

Subsystem: Pentose and glucuronate interconversions